AGORA2 Treponema denticola ASLM: Beta-alanine metabolism
Organism: Treponema denticola ASLM
3 reactions and 1 gene.

1. Aminobutyraldehyde Dehydrogenase (ABUTD), EC 1.2.1.-, 1.2.1.19, 1.2.1.3
   4-Aminobutanal + H2O + NAD+ -> 4-Aminobutanoate + 2 H+ + NADH  (cytosol)
   Genes: HMPREF9729_RS03035

2. 4-Aminobutyraldehyde:nad[c]+ oxidoreductase (ABUTR), EC 1.2.1.3
   4-Aminobutanal + H2O + NADP+ <-> 4-Aminobutanoate + 2 H+ + NADPH  (cytosol)
   Genes: HMPREF9729_RS03035

3. Beta-Aminopropion Aldehyde:NAD+ Oxidoreductase (BAMPPALDOX)
   beta-Aminopropion aldehyde + H2O + NAD+ -> beta-alanine + 2 H+ + NADH  (cytosol)
   Genes: HMPREF9729_RS03035